AGORA2 Staphylococcus aureus M0306: Drug metabolism
Organism: Staphylococcus aureus M0306
7 reactions and 4 genes.

1. 5-aminosalicylic acid acetylation
   5-Aminosalicylic Acid (Mesalamine) [extracellular space] + Acetyl-CoA [cytosol] → N-Acetyl-5-Aminosalicylic Acid [extracellular space] + CoA [cytosol]
   Genes: 1158521.3.2647_49.peg

2. Glycerone Phosphate Phosphohydrolase (Fostamatinib)
   O2 [extracellular space] + R788 (Fostamatinib) [extracellular space] → CO2 [extracellular space] + H+ [cytosol] + phosphate [cytosol] + R406 [extracellular space]
   Genes: 1158521.3.2575.peg

3. Chloramphenicol Microbiota nitroreduction
   Chloramphenicol + H+ + NADPH ⇌ H2O + NADP+ + Nitrosochloramphenicol  (cytosol)
   Genes: 1158521.3.2470.peg

4. Clonazepam Microbiota nitroreduction
   Clonazepam + 3 H+ + 3 NADPH ⇌ 7-Aminoclonazepam + 2 H2O + 3 NADP+  (cytosol)
   Genes: 1158521.3.2470.peg

5. Cytidine Deaminase (Gemcitabine)
   Gemcitabine + H2O + H+ → 2,2-Difluorodeoxyuridine + Ammonium  (cytosol)
   Genes: 1158521.3.1547.peg

6. 5-aminosalicylic acid acetylation
   Acetyl-CoA [cytosol] + Isoniazid [extracellular space] ⇌ N-Acetylisoniazid [extracellular space] + CoA [cytosol]
   Genes: 1158521.3.2647_49.peg

7. Nitrazepam Microbiota nitroreduction
   3 H+ + 3 NADPH + Nitrazepam, Benzalin, Neozepam ⇌ 7-Amino Nitrozepam + 2 H2O + 3 NADP+  (cytosol)
   Genes: 1158521.3.2470.peg

Genes: 1158521.3.2647_49.peg, 1158521.3.2575.peg, 1158521.3.2470.peg, 1158521.3.1547.peg